Pentose phosphate pathway in [Ruminococcus] lactaris
Subsystem of Ruminococcus_lactaris (ChildrenGutMicrobialGEMs), a genome-scale metabolic model of [Ruminococcus] lactaris. It holds 7 reactions.

1. Sedoheptulose-7-phosphate:D-glyceraldehyde-3-phosphate, EC 2.2.1.1
   Glyceraldehyde3-phosphate + Sedoheptulose7-phosphate <=> D-Xylulose5-phosphate + ribose-5-phosphate  (cyrosol)

2. ATP:D-ribose 5-phosphotransferase, EC 2.7.1.15
   ATP + D-Ribose <=> ADP + ribose-5-phosphate  (cyrosol)

3. ATP:D-ribose-5-phosphate pyrophosphotransferase, EC 2.7.6.1
   ATP + ribose-5-phosphate <=> AMP + PRPP  (cyrosol)

4. D-Ribose-5-phosphate ketol-isomerase, EC 5.3.1.6
   ribose-5-phosphate <=> D-Ribulose5-phosphate  (cyrosol)

5. D-Ribulose-5-phosphate 3-epimerase, EC 5.1.3.1
   D-Ribulose5-phosphate <=> D-Xylulose5-phosphate  (cyrosol)

6. Sedoheptulose-7-phosphate:D-glyceraldehyde-3-phosphate, EC 2.2.1.2
   Glyceraldehyde3-phosphate + Sedoheptulose7-phosphate <=> D-fructose-6-phosphate + D-Erythrose4-phosphate  (cyrosol)

7. Deoxyribokinase, EC 2.7.1.15
   ADP + deoxyribose-5-phosphate <=> ATP + Thyminose  (cyrosol)